glycine biosynthesis II in bacterium OL-1
Subsystem of 1504822.0 (lanl/friendlyNets), a genome-scale metabolic model of bacterium OL-1. It holds 3 reactions.
The model file names no subsystems; reactions are grouped by the subsystem or pathway that their identifiers have in BiGG, VMH, KEGG or MetaCyc, so a group may be only a fragment of its pathway.

1. RXN-8629, EC 1.8.1.4
   DIHYDROLIPOYL-GCVH + NAD → PROTEIN-LIPOYLLYSINE + NADH + H+  (cytosol)

2. glycine:H-protein-lipoyllysine oxidoreductase (decarboxylating, acceptor-amino-methylating), EC 1.4.4.2
   Glycine + H+ + PROTEIN-LIPOYLLYSINE → CO2 + AMINOMETHYLDIHYDROLIPOYL-GCVH  (cytosol)

3. [protein]-8-S-aminomethyldihydrolipoyllysine:tetrahydrofolate aminomethyltransferase (ammonia-forming), EC 2.1.2.10
   AMINOMETHYLDIHYDROLIPOYL-GCVH + Tetrahydrofolate → NH3 + 5-10-Methylenetetrahydrofolate + DIHYDROLIPOYL-GCVH  (cytosol)